itaconate biosynthesis in Pseudomonas putida KT2440
Subsystem of RA9 (SystemsBioinformatics/pub-data), a genome-scale metabolic model of Pseudomonas putida KT2440. It holds 3 reactions and 6 genes.

- ATP + hydrogencarbonate + pyruvate => ADP + oxaloacetate + H+ + phosphate in the system. pyruvate carboxylase (EC 6.4.1.1), encoded by PP_5346 or PP_5347.
- acetyl-CoA + oxaloacetate + H2O => citrate + CoA + H+ in the system. citrate synthase; (EC 2.3.3.16, 2.3.3.1), encoded by PP_4194.
- citrate <=> cis-aconitate + H2O in the system. aconitase;citrate hydro-lyase (cis-aconitate-forming);aconitate hydratase;citrate dehydratase;Cytoplasmic aconitate hydratase, encoded by PP_2112 or PP_2336 or PP_2339.

Genes: PP_4194, PP_5346, PP_5347, PP_2112, PP_2336, PP_2339